Transport reactions in Homo sapiens (part 11 of 21)
Subsystem of blankName (saracardoso/Metabolic_Models), a genome-scale metabolic model of Homo sapiens. It holds 4034 reactions and 586 genes.

reaction | equation | compartment | EC | gene rule | PMID
Transport of 5, 6-Dihydrothymine, Sodium Symport | dihydrothymine [cytosol] + Na+ [cytosol] -> Na+ [extracellular] + dihydrothymine [extracellular] | several | 3.1.1.4 | - | - Closed in the default model.
Transport of 5, 6-Dihydrothymine, Diffusion | dihydrothymine [cytosol] -> dihydrothymine [extracellular] | several | 3.1.1.4 | - | - Closed in the default model.
MAR05022 | NH4+ [cytosol] -> NH4+ [mitochondria] | several | - | RHAG or RHBG or RHCG | - Closed in the default model.
MAR05036 | guanosine [mitochondria] -> guanosine [cytosol] | several | - | SLC29A1 | 12838422, 12006583, 14747464, 16595656, 17187757, 17279066, 7479738
MAR05037 | guanosine [cytosol] <-> guanosine [extracellular] | several | - | SLC29A1 or SLC29A2 | 12838422, 12006583, 14747464, 16595656, 17187757, 17279066, 7479738
MAR05129 | guanosine [extracellular] + Na+ [extracellular] -> guanosine [cytosol] + Na+ [cytosol] | several | - | SLC28A2 or SLC28A3 | 12856181, 10772724 Closed in the default model.
MAR07729 | guanosine [cytosol] -> guanosine [lysosome] | several | - | SLC29A3 | - Closed in the default model.
MAR06360 | guanosine [extracellular] + 2 Na+ [extracellular] -> guanosine [cytosol] + 2 Na+ [cytosol] | several | - | SLC28A3 | 12856181 Closed in the default model.
Guanosine Transport in via Proton Symport Reversible | guanosine [extracellular] + H+ [extracellular] -> guanosine [cytosol] + H+ [cytosol] | several | - | SLC28A3 | - Closed in the default model.
MAR05043 | Pi [cytosol] + H+ [inner mitochondria] -> H+ [mitochondria] + Pi [mitochondria] | several | - | SLC25A3 | 14598172, 18406340, 2670944, 8132483
MAR05222 | mitoApo-[ACP] [cytosol] -> mitoApo-[ACP] [mitochondria] | several | - | - | - Closed in the default model.
MAR05225 | STAR [mitochondria] -> STAR [cytosol] | several | - | - | - Closed in the default model.
MAR05224 | STAR [cytosol] -> STAR [lysosome] | several | - | - | - Closed in the default model.
MAR05304 | dTMP [cytosol] -> dTMP [mitochondria] | several | - | - | 17124168 Closed in the default model.
MAR05361 | propanoyl-CoA [cytosol] -> propanoyl-CoA [mitochondria] | several | - | - | - Closed in the default model.
MAR06328 | ADP [cytosol] + ATP [mitochondria] <-> ADP [mitochondria] + ATP [cytosol] | several | - | SLC25A5 or SLC25A4 or SLC25A6 | 1459, 18406340, 8132483, 14598172
MAR06338 | ATP [mitochondria] + dATP [cytosol] -> ATP [cytosol] + dATP [mitochondria] | several | - | SLC25A19 | 14598172 Closed in the default model.
MAR06339 | ATP [mitochondria] + dGTP [cytosol] -> ATP [cytosol] + dGTP [mitochondria] | several | - | SLC25A19 | 14598172
MAR06340 | ATP [mitochondria] + dUTP [cytosol] -> ATP [cytosol] + dUTP [mitochondria] | several | - | SLC25A19 | 14598172 Closed in the default model.
MAR06341 | ADP [mitochondria] + dATP [cytosol] -> ADP [cytosol] + dATP [mitochondria] | several | - | SLC25A19 | 14598172 Closed in the default model.
MAR06342 | ADP [mitochondria] + dGTP [cytosol] -> ADP [cytosol] + dGTP [mitochondria] | several | - | SLC25A19 | 14598172 Closed in the default model.
MAR06343 | ADP [mitochondria] + dUTP [cytosol] -> ADP [cytosol] + dUTP [mitochondria] | several | - | SLC25A19 | 14598172 Closed in the default model.
MAR06438 | 3-carboxy-alpha-chromanol [cytosol] <-> 3-carboxy-alpha-chromanol [mitochondria] | several | - | - | -
MAR06454 | gamma-carboxyethyl-hydroxychroman [mitochondria] -> gamma-carboxyethyl-hydroxychroman [cytosol] | several | - | - | -
MAR06469 | 13-carboxy-gamma-tocopherol [cytosol] -> 13-carboxy-gamma-tocopherol [mitochondria] | several | - | - | -
MAR06513 | FAD [mitochondria] + FADH2 [cytosol] -> FAD [cytosol] + FADH2 [mitochondria] | several | - | - | - Closed in the default model.
MAR06517 | hydrogen-cyanide [cytosol] <-> hydrogen-cyanide [mitochondria] | several | - | - | -
MAR06890 | 4-hydroxybenzoate [cytosol] <-> 4-hydroxybenzoate [mitochondria] | several | - | - | -
MAR06902 | all-trans-decaprenyl-diphosphate [cytosol] <-> all-trans-decaprenyl-diphosphate [mitochondria] | several | - | - | -
MAR07638 | H+ [cytosol] -> H+ [mitochondria] | several | - | SLC25A14 or UCP1 or SLC25A27 or UCP3 or UCP2 | - Closed in the default model.
MAR07708 | glyoxalate [cytosol] <-> glyoxalate [mitochondria] | several | - | - | -
MAR07757 | succinyl-CoA [cytosol] + H+ [inner mitochondria] -> H+ [mitochondria] + succinyl-CoA [mitochondria] | several | - | DBI | -
MAR07769 | SAH [cytosol] + SAM [mitochondria] <-> SAH [mitochondria] + SAM [cytosol] | several | - | SLC25A26 | 14674884
MAR07833 | ATP [mitochondria] + dTTP [cytosol] -> ATP [cytosol] + dTTP [mitochondria] | several | - | SLC25A19 | - Closed in the default model.
MAR07834 | ADP [mitochondria] + dTTP [cytosol] -> ADP [cytosol] + dTTP [mitochondria] | several | - | SLC25A19 | - Closed in the default model.
MAR07845 | ADP [mitochondria] + dCTP [cytosol] -> ADP [cytosol] + dCTP [mitochondria] | several | - | SLC25A19 | - Closed in the default model.
MAR07846 | ATP [mitochondria] + dCTP [cytosol] -> ATP [cytosol] + dCTP [mitochondria] | several | - | SLC25A19 | - Closed in the default model.
MAR07914 | 10-formyl-THF-glu(5) [mitochondria] -> 10-formyl-THF-glu(5) [cytosol] | several | - | - | - Closed in the default model.
MAR07915 | 10-formyl-THF-glu(5) [cytosol] -> 10-formyl-THF-glu(5) [lysosome] | several | - | - | - Closed in the default model.
MAR07917 | 10-formyl-THF-glu(6) [mitochondria] -> 10-formyl-THF-glu(6) [cytosol] | several | - | - | - Closed in the default model.
MAR07918 | 10-formyl-THF-glu(6) [cytosol] -> 10-formyl-THF-glu(6) [lysosome] | several | - | - | - Closed in the default model.
MAR07923 | 10-formyl-THF-glu(7) [mitochondria] -> 10-formyl-THF-glu(7) [cytosol] | several | - | - | -
MAR07924 | 10-formyl-THF-glu(7) [cytosol] -> 10-formyl-THF-glu(7) [lysosome] | several | - | - | -
MAR07995 | vitamin D2 [cytosol] <-> vitamin D2 [mitochondria] | several | - | - | -
MAR07998 | 25-hydroxyvitamin D2 [cytosol] <-> 25-hydroxyvitamin D2 [mitochondria] | several | - | - | -
MAR08000 | (24R)-24,25-dihydroxycalciol [mitochondria] -> (24R)-24,25-dihydroxycalciol [cytosol] | several | - | - | - Closed in the default model.
MAR08007 | (24R)-24,25-dihydroxycalciol [cytosol] -> (24R)-24,25-dihydroxycalciol [extracellular] | several | - | - | - Closed in the default model.
MAR08001 | 24R,25-dihyoxyvitamin D2 [mitochondria] -> 24R,25-dihyoxyvitamin D2 [cytosol] | several | - | - | -
MAR08002 | 24R,25-dihyoxyvitamin D2 [cytosol] -> 24R,25-dihyoxyvitamin D2 [extracellular] | several | - | - | -
MAR08009 | calcidiol [cytosol] <-> calcidiol [mitochondria] | several | - | - | -
MAR08089 | L-3-amino-isobutanoate [mitochondria] -> L-3-amino-isobutanoate [cytosol] | several | - | ABAT | -
MAR08090 | L-3-amino-isobutanoate [cytosol] -> L-3-amino-isobutanoate [extracellular] | several | - | - | - Closed in the default model.
3-Amino-Isobutyrate Transport, Sodium Symport | L-3-amino-isobutanoate [extracellular] + 2 Na+ [extracellular] -> L-3-amino-isobutanoate [cytosol] + 2 Na+ [cytosol] | several | - | - | 21501141, 15058382, 18195088 Closed in the default model.
3-Amino-Isobutyrate Transport, Proton Symport | H+ [extracellular] + L-3-amino-isobutanoate [extracellular] <-> H+ [cytosol] + L-3-amino-isobutanoate [cytosol] | several | - | - | 21501141, 15058382, 18195088
MAR08120 | pentaglutamyl-folate(THF) [mitochondria] -> pentaglutamyl-folate(THF) [cytosol] | several | - | - | - Closed in the default model.
MAR08119 | pentaglutamyl-folate(THF) [cytosol] -> pentaglutamyl-folate(THF) [lysosome] | several | - | - | - Closed in the default model.
MAR08122 | hexaglutamyl-folate(DHF) [mitochondria] -> hexaglutamyl-folate(DHF) [cytosol] | several | - | - | - Closed in the default model.
MAR08121 | hexaglutamyl-folate(DHF) [cytosol] -> hexaglutamyl-folate(DHF) [lysosome] | several | - | - | - Closed in the default model.
MAR08124 | hexaglutamyl-folate(THF) [mitochondria] -> hexaglutamyl-folate(THF) [cytosol] | several | - | - | - Closed in the default model.
MAR08123 | hexaglutamyl-folate(THF) [cytosol] -> hexaglutamyl-folate(THF) [lysosome] | several | - | - | - Closed in the default model.
MAR08126 | heptaglutamyl-folate(DHF) [mitochondria] -> heptaglutamyl-folate(DHF) [cytosol] | several | - | - | -
MAR08125 | heptaglutamyl-folate(DHF) [cytosol] -> heptaglutamyl-folate(DHF) [lysosome] | several | - | - | -
MAR08128 | heptaglutamyl-folate(THF) [mitochondria] -> heptaglutamyl-folate(THF) [cytosol] | several | - | - | -
MAR08127 | heptaglutamyl-folate(THF) [cytosol] -> heptaglutamyl-folate(THF) [lysosome] | several | - | - | -
MAR08356 | acetaldehyde [cytosol] -> acetaldehyde [mitochondria] | several | - | - | - Closed in the default model.
MAR08411 | O2- [cytosol] -> O2- [mitochondria] | several | - | - | - Closed in the default model.
MAR08505 | lactaldehyde [cytosol] -> lactaldehyde [mitochondria] | several | - | - | - Closed in the default model.
MAR08510 | (R)-S-lactoylglutathione [cytosol] <-> (R)-S-lactoylglutathione [mitochondria] | several | - | - | -
MAR08562 | indole-3-acetaldehyde [cytosol] -> indole-3-acetaldehyde [mitochondria] | several | - | - | - Closed in the default model.
MAR08614 | cob(II)alamin [cytosol] -> cob(II)alamin [mitochondria] | several | - | MMAA | -
MAR08627 | N-acetyl-L-aspartate [mitochondria] -> N-acetyl-L-aspartate [cytosol] | several | - | - | - Closed in the default model.
Transport of N-Acetyl-L-Aspartate | 3 Na+ [cytosol] + N-acetyl-L-aspartate [cytosol] -> 3 Na+ [extracellular] + N-acetyl-L-aspartate [extracellular] | several | - | - | 15836629 Closed in the default model.
MAR08680 | corticosterone [cytosol] -> corticosterone [mitochondria] | several | - | - | - Closed in the default model.
MAR08776 | hydroxypyruvate [cytosol] -> hydroxypyruvate [mitochondria] | several | - | - | - Closed in the default model.
MAR08848 | thiocyanate [mitochondria] -> thiocyanate [cytosol] | several | - | - | -
MAR06514 | thiocyanate [cytosol] <-> thiocyanate [extracellular] | several | - | - | -
MAR09174 | itaconate [cytosol] -> itaconate [mitochondria] | several | - | - | - Closed in the default model.
MAR09194 | agmatine [cytosol] <-> agmatine [mitochondria] | several | - | - | -
MAR09675 | glycolate [mitochondria] <-> glycolate [cytosol] | several | - | - | -
MAR07705 | glycolate [cytosol] -> glycolate [peroxisome] | several | - | - | - Closed in the default model.
Diffusion of Glycolate | glycolate [cytosol] <-> glycolate [extracellular] | several | - | - | -
MAR09676 | indoleacetate [mitochondria] -> indoleacetate [cytosol] | several | - | - | - Closed in the default model.
Transport of Indole-3-Acetate | indoleacetate [cytosol] <-> indoleacetate [extracellular] | several | - | - | -
MAR09677 | L-1-pyrroline-3-hydroxy-5-carboxylate [mitochondria] -> L-1-pyrroline-3-hydroxy-5-carboxylate [cytosol] | several | - | - | - Closed in the default model.
MAR01135 | 20-COOH-LTB4 [cytosol] -> 20-COOH-LTB4 [peroxisome] | several | - | - | - Closed in the default model.
MAR01144 | 5-oxo-6-trans-LTB4 [cytosol] <-> 5-oxo-6-trans-LTB4 [peroxisome] | several | - | - | -
MAR01172 | 3-oxo-10(R)-hydroxy-octadeca-(6E,8E,12Z)-trienoate [cytosol] <-> 3-oxo-10(R)-hydroxy-octadeca-(6E,8E,12Z)-trienoate [peroxisome] | several | - | - | -
MAR01188 | 5-oxo-(6E)-12-epi-LTB4 [cytosol] <-> 5-oxo-(6E)-12-epi-LTB4 [peroxisome] | several | - | - | -
MAR01214 | 3-oxo-10(S)-hydroxy-octadeca-(6E,8E,12Z)-trienoate [cytosol] <-> 3-oxo-10(S)-hydroxy-octadeca-(6E,8E,12Z)-trienoate [peroxisome] | several | - | - | -
MAR01242 | 20-COOH-10,11-dihydro-LTB4 [cytosol] <-> 20-COOH-10,11-dihydro-LTB4 [peroxisome] | several | - | - | -
MAR01268 | 10,11-dihydro-LTB4-CoA [cytosol] -> 10,11-dihydro-LTB4-CoA [peroxisome] | several | - | - | - Closed in the default model.
MAR01283 | 10,11-dihydro-12-epi-LTB4 [cytosol] <-> 10,11-dihydro-12-epi-LTB4 [peroxisome] | several | - | - | -
MAR01443 | (R)-mevalonate [cytosol] <-> (R)-mevalonate [peroxisome] | several | - | SLC16A1 | 17180682
MAR02067 | estrone-2,3-quinone [cytosol] -> estrone-2,3-quinone [peroxisome] | several | - | - | - Closed in the default model.
MAR02082 | estrone-3,4-quinone [cytosol] -> estrone-3,4-quinone [peroxisome] | several | - | - | - Closed in the default model.
MAR02093 | 17beta-estradiol-3,4-quinone [cytosol] -> 17beta-estradiol-3,4-quinone [peroxisome] | several | - | - | - Closed in the default model.
MAR02104 | 17beta-estradiol-2,3-quinone [cytosol] -> 17beta-estradiol-2,3-quinone [peroxisome] | several | - | - | - Closed in the default model.
MAR02407 | (6Z,9Z,12Z,15Z,18Z)-tetracosapentaenoyl-CoA [cytosol] <-> (6Z,9Z,12Z,15Z,18Z)-tetracosapentaenoyl-CoA [peroxisome] | several | - | ABCD1 | -
MAR02509 | (6Z,9Z,12Z,15Z,18Z,21Z)-tetracosahexaenoyl-CoA [cytosol] <-> (6Z,9Z,12Z,15Z,18Z,21Z)-tetracosahexaenoyl-CoA [peroxisome] | several | - | ABCD1 | -
MAR02547 | 5-oxo-EPE [cytosol] <-> 5-oxo-EPE [peroxisome] | several | - | - | -
MAR03008 | ATP [cytosol] + H2O [cytosol] + propanoyl-CoA [cytosol] -> ADP [cytosol] + H+ [cytosol] + Pi [cytosol] + propanoyl-CoA [peroxisome] | several | - | IDH3G or PDZD4 or ABCD1 or SLC6A8 or PNCK or DUSP9 or SSR4 or SRPK3 or BCAP31 or PLXNB3 or L1CAM | 18619829 Closed in the default model.
MAR03017 | (13Z)-eicosenoyl-CoA [cytosol] + ATP [cytosol] + H2O [cytosol] -> (13Z)-eicosenoyl-CoA [peroxisome] + ADP [cytosol] + H+ [cytosol] + Pi [cytosol] | several | - | IDH3G or PDZD4 or ABCD1 or SLC6A8 or PNCK or DUSP9 or SSR4 or SRPK3 or BCAP31 or PLXNB3 or L1CAM | 18619829
MAR03018 | tricosanoyl-CoA [cytosol] -> tricosanoyl-CoA [peroxisome] | several | - | ABCD1 | - Closed in the default model.
MAR03020 | (15Z)-tetracosenoyl-CoA [cytosol] -> (15Z)-tetracosenoyl-CoA [peroxisome] | several | - | ABCD1 | -
MAR03021 | 12,15,18,21-tetracosatetraenoyl-CoA [cytosol] -> 12,15,18,21-tetracosatetraenoyl-CoA [peroxisome] | several | - | ABCD1 | - Closed in the default model.
MAR03022 | hexacosanoyl-CoA [cytosol] <-> hexacosanoyl-CoA [peroxisome] | several | - | ABCD1 | 18757502
MAR03023 | hexacosenoyl-CoA [cytosol] -> hexacosenoyl-CoA [peroxisome] | several | - | ABCD1 | -
MAR03024 | (9Z,12Z,15Z,18Z,21Z)-tetracosapentaenoyl-CoA [cytosol] <-> (9Z,12Z,15Z,18Z,21Z)-tetracosapentaenoyl-CoA [peroxisome] | several | - | ABCD1 | -
MAR03025 | (9Z,12Z,15Z,18Z)-tetracosatetraenoyl-CoA [cytosol] <-> (9Z,12Z,15Z,18Z)-tetracosatetraenoyl-CoA [peroxisome] | several | - | ABCD1 | -
MAR03473 | AMP [peroxisome] + ATP [cytosol] -> AMP [cytosol] + ATP [peroxisome] | several | - | SLC25A17 | 16756494, 9874197, 12445829, 14598172, 18406340, 9759482
MAR03947 | H2O2 [cytosol] -> H2O2 [peroxisome] | several | - | - | - Closed in the default model.
MAR03948 | isopentenyl-pPP [cytosol] <-> isopentenyl-pPP [peroxisome] | several | - | - | -
MAR04469 | hydroxypyruvate [cytosol] -> hydroxypyruvate [peroxisome] | several | - | - | - Closed in the default model.
MAR04890 | H2O [cytosol] -> H2O [peroxisome] | several | - | - | 3888072, 4684694 Closed in the default model.
MAR04900 | O2 [cytosol] <-> O2 [peroxisome] | several | - | - | -
MAR04908 | ADP [cytosol] + ATP [peroxisome] <-> ADP [peroxisome] + ATP [cytosol] | several | - | NME1-NME2 or NME3 or NME4 or NME5 or NME7 or AK9 or NME6 or NME1 or NME2 | 1459, 18406340, 8132483, 14598172
MAR04915 | CoA [cytosol] -> CoA [peroxisome] | several | - | - | 14598172 Closed in the default model.
MAR04924 | CO2 [cytosol] <-> CO2 [peroxisome] | several | - | - | 3888072, 911815
MAR04945 | formyl-CoA [cytosol] <-> formyl-CoA [peroxisome] | several | - | - | 11300510, 16171773, 18288723, 3768436, 911815
MAR05344 | H+ [cytosol] + Pi [cytosol] -> H+ [peroxisome] + Pi [peroxisome] | several | - | - | 8691743 Closed in the default model.
MAR05346 | PPi [cytosol] <-> PPi [peroxisome] | several | - | - | 3031070, 6253473
MAR05362 | propanoyl-CoA [cytosol] -> propanoyl-CoA [peroxisome] | several | - | - | - Closed in the default model.
MAR05453 | Na+ [cytosol] -> Na+ [peroxisome] | several | - | - | - Closed in the default model.
MAR07590 | acylglycerone-phosphate [cytosol] <-> acylglycerone-phosphate [peroxisome] | several | - | - | -
MAR07596 | alkyl-glycerone-3-phosphate [cytosol] <-> alkyl-glycerone-3-phosphate [peroxisome] | several | - | - | -
MAR07707 | glyoxalate [cytosol] -> glyoxalate [peroxisome] | several | - | - | - Closed in the default model.
MAR07771 | NAD+ [peroxisome] -> NAD+ [cytosol] | several | - | - | - Closed in the default model.
MAR07775 | NADH [cytosol] -> NADH [peroxisome] | several | - | - | - Closed in the default model.
MAR07777 | NADP+ [peroxisome] -> NADP+ [cytosol] | several | - | - | -
MAR07779 | NADPH [cytosol] -> NADPH [peroxisome] | several | - | - | -
MAR07782 | ADP [cytosol] -> ADP [peroxisome] | several | - | - | - Closed in the default model.
MAR07783 | AMP [cytosol] -> AMP [peroxisome] | several | - | - | - Closed in the default model.
MAR07785 | ATP [cytosol] -> ATP [peroxisome] | several | - | - | - Closed in the default model.
MAR07788 | FADH2 [cytosol] -> FADH2 [peroxisome] | several | - | - | - Closed in the default model.
MAR07790 | FAD [cytosol] -> FAD [peroxisome] | several | - | - | - Closed in the default model.
MAR08020 | 1-piperideine-6-carboxylate [cytosol] -> 1-piperideine-6-carboxylate [peroxisome] | several | - | - | - Closed in the default model.
MAR08359 | acetaldehyde [cytosol] <-> acetaldehyde [peroxisome] | several | - | - | -
MAR08414 | O2- [cytosol] <-> O2- [peroxisome] | several | - | - | -
MAR08754 | hypoxanthine [cytosol] -> hypoxanthine [peroxisome] | several | - | - | - Closed in the default model.
MAR08756 | ethanol [cytosol] <-> ethanol [peroxisome] | several | - | - | -
MAR08860 | urate [peroxisome] -> urate [cytosol] | several | - | - | - Closed in the default model.
MAR08926 | NH3 [cytosol] <-> NH3 [peroxisome] | several | - | - | -
MAR09181 | D-arginine [cytosol] <-> D-arginine [peroxisome] | several | - | - | -
MAR09680 | OAA [peroxisome] <-> OAA [cytosol] | several | - | - | -
Transport of Oxaloacetate, Proton Symport | H+ [cytosol] + OAA [cytosol] -> H+ [extracellular] + OAA [extracellular] | several | - | - | 10722937 Closed in the default model.
MAR01090 | acetyl-CoA [cytosol] <-> acetyl-CoA [nucleus] | several | - | - | -
MAR01095 | H+ [cytosol] <-> H+ [nucleus] | several | - | - | -
MAR04274 | deamido-NAD [cytosol] <-> deamido-NAD [nucleus] | several | - | - | -
MAR04277 | NH3 [cytosol] <-> NH3 [nucleus] | several | - | - | -
MAR04535 | CMP-N-acetylneuraminate [cytosol] <-> CMP-N-acetylneuraminate [nucleus] | several | - | SLC35A1 | -
MAR04893 | H2O [cytosol] -> H2O [nucleus] | several | - | - | - Closed in the default model.
MAR04904 | O2 [cytosol] <-> O2 [nucleus] | several | - | - | -
MAR04916 | CoA [cytosol] <-> CoA [nucleus] | several | - | - | 14598172
MAR05422 | PPi [cytosol] <-> PPi [nucleus] | several | - | - | -
MAR05423 | CTP [cytosol] <-> CTP [nucleus] | several | - | - | -
MAR06617 | thioredoxin [cytosol] <-> thioredoxin [nucleus] | several | - | - | -
MAR06619 | oxidized thioredoxin [cytosol] <-> oxidized thioredoxin [nucleus] | several | - | - | -
MAR07653 | 5-pp-inspP5 [cytosol] -> 5-pp-inspP5 [nucleus] | several | - | - | - Closed in the default model.
MAR07664 | biocytin [cytosol] -> biocytin [nucleus] | several | - | - | - Closed in the default model.
MAR07712 | AMP [cytosol] <-> AMP [nucleus] | several | - | - | -
MAR07763 | H2O2 [cytosol] <-> H2O2 [nucleus] | several | - | - | -
MAR07764 | Pi [cytosol] <-> Pi [nucleus] | several | - | - | -
MAR07765 | SAM [cytosol] <-> SAM [nucleus] | several | - | - | -
MAR07767 | SAH [cytosol] <-> SAH [nucleus] | several | - | - | -
MAR07773 | NAD+ [cytosol] <-> NAD+ [nucleus] | several | - | - | -
MAR07786 | ATP [cytosol] <-> ATP [nucleus] | several | - | - | -
MAR07792 | GTP [cytosol] <-> GTP [nucleus] | several | - | - | -
MAR07795 | ITP [cytosol] -> ITP [nucleus] | several | - | - | - Closed in the default model.
MAR07796 | UTP [cytosol] <-> UTP [nucleus] | several | - | (NUP160 and NUP133 and NUP37 and NUP98 and NUP107 and NUP43 and NUP85) or NUP50 or NUP188 or NUP93 or NUP88 or NUP155 or NUP153 or NUP214 or NUP210 or NUP42 or NUP54 or NUP58 or NUP210L or RANBP2 or NUP205 or NUP35 or NUP62CL or NUP62 or LENG9 | -
MAR07855 | dITP [cytosol] -> dITP [nucleus] | several | - | - | - Closed in the default model.
MAR07857 | dTTP [cytosol] -> dTTP [nucleus] | several | - | - | - Closed in the default model.
MAR07860 | dCTP [cytosol] <-> dCTP [nucleus] | several | - | - | -
MAR07877 | dIDP [cytosol] -> dIDP [nucleus] | several | - | - | - Closed in the default model.
MAR08028 | [protein]-N6,N6,N6-trimethyl-L-lysine [nucleus] -> [protein]-N6,N6,N6-trimethyl-L-lysine [endoplasmic reticulum] | several | - | - | -
MAR08082 | cGMP [cytosol] -> cGMP [nucleus] | several | - | - | - Closed in the default model.
MAR08412 | O2- [cytosol] <-> O2- [nucleus] | several | - | - | -
MAR08639 | DNA [cytosol] <-> DNA [nucleus] | several | - | NUP160 and TPR and NDC1 and NUP133 and NUP37 and SEH1L and NUP50 and AAAS and NUP188 and RAE1 and NUP93 and NUP88 and NUP98 and NUP107 and NUP155 and GLE1 and NUP43 and NUP153 and NUP85 and NUP214 and NUP210 and NUP42 and NUP54 and NUP58 and RANBP2 and AHCTF1 and NUP205 and SEC13 and DDX19B and NUP35 and POM121 and NUP62 | -
MAR08789 | nicotinamide D-ribonucleotide [cytosol] -> nicotinamide D-ribonucleotide [nucleus] | several | - | - | - Closed in the default model.
MAR08837 | phosphatidylinositol-4,5-bisphosphate [cytosol] <-> phosphatidylinositol-4,5-bisphosphate [nucleus] | several | - | - | -
MAR08838 | 1-phosphatidyl-1D-myo-inositol-4-phosphate [cytosol] <-> 1-phosphatidyl-1D-myo-inositol-4-phosphate [nucleus] | several | - | - | -
MAR08839 | 1D-myo-inositol-1,3,4,5,6-pentakisphosphate [cytosol] -> 1D-myo-inositol-1,3,4,5,6-pentakisphosphate [nucleus] | several | - | - | - Closed in the default model.
MAR08840 | 1D-myo-inositol-1,3,4,6-tetrakisphosphate [cytosol] -> 1D-myo-inositol-1,3,4,6-tetrakisphosphate [nucleus] | several | - | - | - Closed in the default model.
MAR08841 | 1D-myo-inositol-1,4-bisphosphate [cytosol] -> 1D-myo-inositol-1,4-bisphosphate [nucleus] | several | - | - | - Closed in the default model.
MAR08842 | inositol-1-phosphate [cytosol] -> inositol-1-phosphate [nucleus] | several | - | - | - Closed in the default model.
MAR08843 | myo-inositol-hexakisphosphate [cytosol] -> myo-inositol-hexakisphosphate [nucleus] | several | - | - | - Closed in the default model.
MAR08844 | 1D-myo-inositol-bisdiphosphate-tetrakisphosphate [cytosol] -> 1D-myo-inositol-bisdiphosphate-tetrakisphosphate [nucleus] | several | - | - | - Closed in the default model.
MAR08845 | triphosphate [cytosol] <-> triphosphate [nucleus] | several | - | - | -
MAR08909 | IDP [cytosol] -> IDP [nucleus] | several | - | - | - Closed in the default model.
MAR09673 | tetrahydrobiopterin [nucleus] <-> tetrahydrobiopterin [cytosol] | several | - | - | -
Transport of 5,6,7,8-Tetrahydrobiopterin | tetrahydrobiopterin [cytosol] <-> tetrahydrobiopterin [extracellular] | several | - | - | 24870542
MAR09674 | 1,2-diacylglycerol-LD-TAG pool [nucleus] -> 1,2-diacylglycerol-LD-TAG pool [cytosol] | several | - | - | - Closed in the default model.
Diacylglycerol Transport | 1,2-diacylglycerol-LD-TAG pool [extracellular] <-> 1,2-diacylglycerol-LD-TAG pool [cytosol] | several | 2.7.1.107 | - | -
MAR00769 | glucosylceramide pool [cytosol] -> glucosylceramide pool [lysosome] | several | - | - | - Closed in the default model.
MAR00791 | D-galactosyl-N-acylsphingosine [cytosol] <-> D-galactosyl-N-acylsphingosine [lysosome] | several | - | - | -
MAR00796 | SM pool [cytosol] -> SM pool [lysosome] | several | - | - | - Closed in the default model.
MAR05249 | SM pool [lysosome] -> SM pool [endoplasmic reticulum] | several | - | - | -
MAR00771 | SM pool [cytosol] <-> SM pool [endoplasmic reticulum] | several | - | - | -
MAR00798 | sphingosine [cytosol] <-> sphingosine [lysosome] | several | - | - | -
MAR00802 | globotriaosylceramide [cytosol] <-> globotriaosylceramide [lysosome] | several | - | - | -
MAR00831 | GM1 [cytosol] <-> GM1 [lysosome] | several | - | - | -
MAR00913 | psychosine [cytosol] <-> psychosine [lysosome] | several | - | - | -
MAR00929 | PAPS [cytosol] -> PAPS [lysosome] | several | - | - | - Closed in the default model.
MAR02087 | 4-hydroxy-17beta-estradiol [cytosol] -> 4-hydroxy-17beta-estradiol [lysosome] | several | - | - | - Closed in the default model.
MAR02090 | 17beta-estradiol-3,4-semiquinone [cytosol] -> 17beta-estradiol-3,4-semiquinone [lysosome] | several | - | - | - Closed in the default model.
MAR02101 | 17beta-estradiol-2,3-semiquinone [cytosol] -> 17beta-estradiol-2,3-semiquinone [lysosome] | several | - | - | - Closed in the default model.
MAR03987 | chitobiose [extracellular] -> chitobiose [lysosome] | several | - | - | 17267599
MAR04887 | H2O [cytosol] -> H2O [lysosome] | several | - | - | 3888072, 4684694
MAR04907 | ADP [lysosome] + ATP [cytosol] -> ADP [cytosol] + ATP [lysosome] | several | - | NME1-NME2 or NME3 or NME4 or NME5 or NME7 or AK9 or NME6 or NME1 or NME2 | 1459, 18406340, 8132483, 14598172
MAR04962 | N-acetylglucosamine [lysosome] -> N-acetylglucosamine [cytosol] | several | - | - | 3988731, 6706970, 7050120
MAR04960 | N-acetylglucosamine [cytosol] -> N-acetylglucosamine [endoplasmic reticulum] | several | - | - | 3988731, 6706970, 7050120 Closed in the default model.
MAR05047 | Pi [lysosome] -> Pi [cytosol] | several | - | SLC25A19 | 8691743
MAR05048 | arginine [lysosome] -> arginine [cytosol] | several | - | SLC36A1 | 17466261, 7718542, 10049700, 10072483, 10391915, 10574970, 11004451, 11311135, 11389679, 11557028, 11564694, 11742812, 11827462, 12117417, 12824232, 14574404, 14770310, 7690540, 9751058, 9759917, 12883891, 16288981, 1904693, 4424190, 6432599, 9868191, 15465786, 16082501
MAR05049 | asparagine [lysosome] -> asparagine [cytosol] | several | - | SLC36A1 | 11452978
MAR05050 | aspartate [lysosome] -> aspartate [cytosol] | several | - | SLC36A1 | -
MAR05051 | cysteine [lysosome] -> cysteine [cytosol] | several | - | SLC36A1 | 911815
MAR05052 | glutamine [lysosome] -> glutamine [cytosol] | several | - | SLC36A1 | 11311135, 11742806, 15280038, 16785209, 9829974
MAR05053 | glycine [lysosome] -> glycine [cytosol] | several | - | SLC36A1 | 16171773, 911815 Closed in the default model.
MAR05054 | histidine [lysosome] -> histidine [cytosol] | several | - | SLC36A1 | 14770310, 11004451, 15465786, 16082501, 17466261, 7718542, 10049700, 10072483, 10391915, 10574970, 11311135, 11389679, 11557028, 11564694, 11742812, 11827462, 12117417, 12824232, 14574404, 7690540, 9751058, 9759917, 12883891, 16288981, 1904693, 4424190, 6432599, 9868191 Closed in the default model.
MAR05055 | leucine [lysosome] -> leucine [cytosol] | several | - | SLC36A1 | 911815, 12930836, 16288981
MAR05056 | lysine [lysosome] -> lysine [cytosol] | several | - | SLC36A1 | 17466261, 7718542, 10049700, 10072483, 10391915, 10574970, 11004451, 11311135, 11389679, 11557028, 11564694, 11742812, 11827462, 12117417, 12824232, 14574404, 14770310, 7690540, 9751058, 9759917, 12883891, 16288981, 1904693, 4424190, 6432599, 9868191, 15465786, 16082501
MAR05057 | methionine [lysosome] -> methionine [cytosol] | several | - | SLC36A1 | 12930836, 16288981, 911815, 10049700, 10574970, 11389679, 11557028, 11564694, 12824232, 14574404
MAR05058 | phenylalanine [lysosome] -> phenylalanine [cytosol] | several | - | SLC36A1 | 10049700, 10574970, 11389679, 11557028, 11564694, 12824232, 14574404
MAR05059 | proline [lysosome] -> proline [cytosol] | several | - | SLC36A1 | 11004451, 911815 Closed in the default model.
MAR05060 | serine [lysosome] -> serine [cytosol] | several | - | SLC36A1 | 11004451, 911815
MAR05061 | tryptophan [lysosome] -> tryptophan [cytosol] | several | - | SLC36A1 | -
MAR05062 | tyrosine [lysosome] -> tyrosine [cytosol] | several | - | OCA2 or SLC36A1 | 12930836, 16288981, 911815, 10049700, 10574970, 11389679, 11557028, 11564694, 12824232, 14574404
MAR05063 | valine [lysosome] -> valine [cytosol] | several | - | SLC36A1 | -
MAR05064 | alanine [lysosome] -> alanine [cytosol] | several | - | SLC36A1 | 4684694, 911815 Closed in the default model.
MAR05065 | isoleucine [lysosome] -> isoleucine [cytosol] | several | - | SLC36A1 | 11004451, 11078698, 11311135, 11742806, 16785209, 911815
MAR05066 | threonine [lysosome] -> threonine [cytosol] | several | - | SLC36A1 | 911815
MAR05067 | glutamate [lysosome] -> glutamate [cytosol] | several | - | SLC36A1 | -
MAR05226 | GM2A [cytosol] -> GM2A [lysosome] | several | - | - | - Closed in the default model.
MAR05228 | apocytochrome-C [cytosol] -> apocytochrome-C [lysosome] | several | - | - | - Closed in the default model.
MAR05230 | LPL [cytosol] -> LPL [lysosome] | several | - | - | - Closed in the default model.
MAR07199 | [protein]-L-serine [cytosol] -> [protein]-L-serine [lysosome] | several | - | - | - Closed in the default model.
MAR07198 | [protein]-L-serine [lysosome] <-> [protein]-L-serine [endoplasmic reticulum] | several | - | - | -
MAR07432 | [protein]-L-serine [Golgi apparatus] <-> [protein]-L-serine [lysosome] | several | - | - | -
MAR07252 | D-xylose [lysosome] -> D-xylose [cytosol] | several | - | - | -
MAR08867 | D-xylose [cytosol] <-> D-xylose [extracellular] | several | - | SLC2A3 | -
MAR07283 | [protein]-L-asparagine [cytosol] -> [protein]-L-asparagine [lysosome] | several | - | - | - Closed in the default model.
MAR07284 | [protein]-L-asparagine [lysosome] <-> [protein]-L-asparagine [endoplasmic reticulum] | several | - | - | -
MAR07430 | mannose [lysosome] -> mannose [cytosol] | several | - | - | -
MAR04973 | mannose [cytosol] <-> mannose [extracellular] | several | - | SLC2A3 or SLC2A1 or SLC2A2 | 12750891
MAR04975 | mannose [extracellular] + Na+ [extracellular] -> mannose [cytosol] + Na+ [cytosol] | several | - | SLC5A9 | - Closed in the default model.
MAR07470 | UDP-N-acetyl-D-galactosamine [cytosol] <-> UDP-N-acetyl-D-galactosamine [lysosome] | several | - | - | -
MAR07711 | AMP [cytosol] -> AMP [lysosome] | several | - | - | - Closed in the default model.
MAR07720 | CMP [cytosol] -> CMP [lysosome] | several | - | - | - Closed in the default model.
MAR07724 | dTMP [cytosol] -> dTMP [lysosome] | several | - | - | - Closed in the default model.
MAR07730 | CoA [cytosol] -> CoA [lysosome] | several | - | - | - Closed in the default model.
MAR07732 | dephospho-CoA [cytosol] -> dephospho-CoA [lysosome] | several | - | - | - Closed in the default model.
MAR07762 | H2O2 [cytosol] -> H2O2 [lysosome] | several | - | - | - Closed in the default model.
MAR07799 | ATP [cytosol] + 3 H+ [cytosol] + H2O [cytosol] -> ADP [cytosol] + 4 H+ [lysosome] + Pi [cytosol] | several | - | ATP6V0A1 or ATP6V1H or ATP6AP1 or ATP6V0A4 or TCIRG1 or ATP6V0B or ATP6V0D2 or ATP6V0D1 or ATP6V0A2 or ATP6V0C | - Closed in the default model.
MAR07907 | de-Fuc form of PA6 [extracellular] -> de-Fuc form of PA6 [lysosome] | several | - | - | -
MAR07927 | 10-formyl-THF [cytosol] <-> 10-formyl-THF [lysosome] | several | - | - | -
MAR08118 | pentaglutamyl-folate(DHF) [cytosol] -> pentaglutamyl-folate(DHF) [lysosome] | several | - | - | - Closed in the default model.
MAR08131 | dihydrofolate [cytosol] <-> dihydrofolate [lysosome] | several | - | - | -
MAR08196 | beta-GalNAc-globoside [cytosol] -> beta-GalNAc-globoside [lysosome] | several | - | - | - Closed in the default model.
MAR08200 | alpha-GalNAc-globoside [cytosol] <-> alpha-GalNAc-globoside [lysosome] | several | - | - | -
MAR08203 | globoside [cytosol] -> globoside [lysosome] | several | - | - | - Closed in the default model.
MAR08208 | sulfatide galactocerebroside [cytosol] <-> sulfatide galactocerebroside [lysosome] | several | - | - | -
MAR08216 | digalactosylceramide [cytosol] -> digalactosylceramide [lysosome] | several | - | - | - Closed in the default model.
MAR08370 | N-acetylgalactosamine [lysosome] -> N-acetylgalactosamine [cytosol] | several | - | - | -
MAR08193 | N-acetylgalactosamine [cytosol] -> N-acetylgalactosamine [Golgi apparatus] | several | - | - | - Closed in the default model.
N-Acetylgalactosamine Export | N-acetylgalactosamine [cytosol] -> N-acetylgalactosamine [extracellular] | several | - | - | 25901891
MAR08588 | maltose [cytosol] -> maltose [lysosome] | several | - | - | - Closed in the default model.
MAR08590 | maltotriose [cytosol] -> maltotriose [lysosome] | several | - | - | - Closed in the default model.
MAR08753 | methanol [cytosol] -> methanol [lysosome] | several | - | - | - Closed in the default model.
MAR08765 | galactose [lysosome] -> galactose [cytosol] | several | - | - | -
MAR04858 | galactose [cytosol] -> galactose [extracellular] | several | - | SLC2A3 or SLC2A1 or SLC2A8 or SLC2A2 or SLC2A10 | 11780753, 11882499, 12750891, 16669350, 1701966, 3399500 Closed in the default model.
MAR08876 | galactose [extracellular] + Na+ [extracellular] -> galactose [cytosol] + Na+ [cytosol] | several | - | SLC5A9 | - Closed in the default model.
D-Galactose Transport via Proton Symport | galactose [extracellular] + 2 H+ [extracellular] <-> galactose [cytosol] + 2 H+ [cytosol] | several | 2.4.1.92 | SLC5A1 | 11024018, 11034615, 12748858, 2490366, 8063771
MAR08877 | galactose [extracellular] + 2 Na+ [extracellular] -> galactose [cytosol] + 2 Na+ [cytosol] | several | - | SLC5A1 | - Closed in the default model.
Transport of D-Galactose from Extracellular Space to Cytosol of Mucosal Cells in Small Intestine | ATP [cytosol] + galactose [extracellular] + H2O [cytosol] + 2 Na+ [extracellular] -> ADP [cytosol] + galactose [cytosol] + H+ [cytosol] + 2 Na+ [cytosol] + Pi [cytosol] | several | - | SLC5A1 | 20522896, 14642859 Closed in the default model.
MAR08858 | UDP [cytosol] <-> UDP [lysosome] | several | - | - | -
MAR08875 | 6-deoxy-L-galactose [lysosome] -> 6-deoxy-L-galactose [cytosol] | several | - | - | -
MAR08885 | glucose [lysosome] -> glucose [cytosol] | several | - | - | -
MAR05029 | glucose [cytosol] -> glucose [extracellular] | several | - | SLC2A3 or SLC2A9 or SLC2A1 or SLC2A11 or SLC2A8 or SLC5A2 or SLC2A5 or SLC2A12 or SLC2A6 or SLC2A2 or SLC2A14 or SLC2A4 or SLC2A7 or SLC2A10 | 11780753, 11780754, 11882499, 16314530, 16669350, 9770484 Closed in the default model.
MAR05450 | glucose [extracellular] + Na+ [extracellular] -> glucose [cytosol] + Na+ [cytosol] | several | - | SLC5A9 or SLC5A2 or SLC5A12 or SLC5A10 or SLC5A11 | 12748858 Closed in the default model.
MAR07675 | glucose [cytosol] <-> glucose [Golgi apparatus] | several | - | SLC2A1 | -
MAR05027 | glucose [cytosol] <-> glucose [endoplasmic reticulum] | several | - | SLC2A1 | 11780753, 11780754, 11882499, 16314530, 16669350, 9770484
Glucose Transport via Membrane Vesicle | glucose [endoplasmic reticulum] -> glucose [extracellular] | several | 3.2.1.31 | - | 11882499
MAR08884 | glucose [extracellular] + 2 Na+ [extracellular] -> glucose [cytosol] + 2 Na+ [cytosol] | several | - | SLC5A1 | - Closed in the default model.
Transport of D-Glucose  via Proton Symport | glucose [extracellular] + 2 H+ [extracellular] -> glucose [cytosol] + 2 H+ [cytosol] | several | 3.2.1.50 | SLC5A1 | 11024018, 11034615, 12748858, 2490366, 8063771 Closed in the default model.
Transport of D-Glucose from Extracellular Space to Cytosol of Mucosal Cells in Small Intestine | ATP [cytosol] + glucose [extracellular] + H2O [cytosol] + 2 Na+ [extracellular] -> ADP [cytosol] + glucose [cytosol] + H+ [cytosol] + 2 Na+ [cytosol] + Pi [cytosol] | several | - | SLC5A1 | 20522896, 14642859 Closed in the default model.
MAR08908 | H+ [cytosol] + L-iduronic acid [cytosol] <-> H+ [lysosome] + L-iduronic acid [lysosome] | several | - | SLC17A5 | -
MAR09672 | fatty acid pool [lysosome] -> fatty acid pool [cytosol] | several | - | - | -
MAR08720 | fatty acid pool [cytosol] -> fatty acid pool [extracellular] | several | - | - | - Closed in the default model.
fatty acid pool transport (Cytosol to Peroxisome) | fatty acid pool [cytosol] <-> fatty acid pool [peroxisome] | several | - | - | -
MAR00612 | CDP-diacylglycerol-LD-PI pool [lysosome] -> CDP-diacylglycerol-LD-PI pool [endoplasmic reticulum] | several | - | - | -
MAR04961 | N-acetylglucosamine [lysosome] -> N-acetylglucosamine [endoplasmic reticulum] | several | - | - | 3988731, 6706970, 7050120 Closed in the default model.
MAR05250 | PI pool [lysosome] -> PI pool [endoplasmic reticulum] | several | - | - | -
MAR00467 | PI pool [cytosol] <-> PI pool [endoplasmic reticulum] | several | - | - | -
MAR05251 | PC-LD pool [lysosome] -> PC-LD pool [endoplasmic reticulum] | several | - | - | -
MAR00461 | PC-LD pool [cytosol] <-> PC-LD pool [endoplasmic reticulum] | several | - | PCTP | -
MAR05252 | PE-LD pool [lysosome] -> PE-LD pool [endoplasmic reticulum] | several | - | - | -
Transport of Lysophosphatidylethanolamine | 2 PE-LD pool [cytosol] <-> 2 PE-LD pool [endoplasmic reticulum] | several | - | FABP1 | 9555061, 18511927, 9054409, 9082452, 19019918
MAR05253 | PS-LD pool [lysosome] -> PS-LD pool [endoplasmic reticulum] | several | - | - | -
MAR00466 | PS-LD pool [cytosol] <-> PS-LD pool [endoplasmic reticulum] | several | - | - | -
MAR05255 | 2-lysolecithin pool [lysosome] -> 2-lysolecithin pool [endoplasmic reticulum] | several | - | - | -
MAR00462 | 2-lysolecithin pool [cytosol] <-> 2-lysolecithin pool [endoplasmic reticulum] | several | - | - | -
MAR09738 | (10Z)-heptadecenoic acid [lysosome] -> (10Z)-heptadecenoic acid [cytosol] | several | - | - | -
MAR09739 | (11Z,14Z)-eicosadienoic acid [lysosome] -> (11Z,14Z)-eicosadienoic acid [cytosol] | several | - | - | -
MAR09740 | (11Z,14Z,17Z)-eicosatrienoic acid [lysosome] -> (11Z,14Z,17Z)-eicosatrienoic acid [cytosol] | several | - | - | -
MAR09741 | (13Z)-eicosenoic acid [lysosome] -> (13Z)-eicosenoic acid [cytosol] | several | - | - | -
MAR09742 | (13Z)-octadecenoic acid [lysosome] -> (13Z)-octadecenoic acid [cytosol] | several | - | - | -
MAR09743 | (13Z,16Z)-docosadienoic acid [lysosome] -> (13Z,16Z)-docosadienoic acid [cytosol] | several | - | - | -